A KEGG organism pathway
Organism: Burkholderia pseudomallei A79A (Prokaryotes > Bacteria > Betaproteobacteria > Burkholderia)
The steps and any description are KEGG's general ones. This genome's genes are matched to them by orthology.

Reactions
- Geranylgeranyl diphosphate => Prephytoene diphosphate. 2 Geranylgeranyl diphosphate <=> Diphosphate + Prephytoene diphosphate (R02065, EC 2.5.1.32). Catalysed by 15-cis-phytoene synthase: hpnD (X996_2087).
- Prephytoene diphosphate => 15-cis-Phytoene. Prephytoene diphosphate <=> Diphosphate + 15-cis-Phytoene (R04218, EC 2.5.1.32). Catalysed by 15-cis-phytoene synthase: hpnD.
- Prephytoene diphosphate => 15-cis-Phytoene. Prephytoene diphosphate <=> all-trans-Phytoene + Diphosphate (R07270, EC 2.5.1.32). Catalysed by 15-cis-phytoene synthase: hpnD.

The pathway described above: Carotenoid biosynthesis - Burkholderia pseudomallei A79A
KEGG pathway bpso00906
Class: Metabolism > Metabolism of terpenoids and polyketides
